Streptomyces coelicolor A3(2) (ModelSEED/ProjectNotebooks): Phenylalanine metabolism
Organism: Streptomyces coelicolor A3(2)
6 reactions and 18 genes.
The model file names no subsystems; reactions are grouped by the subsystem or pathway that their identifiers have in BiGG, VMH, KEGG or MetaCyc, so a group may be only a fragment of its pathway.

1. 4-hydroxy-2-oxopentanoate pyruvate-lyase, EC 4.1.3.39
   Acetaldehyde + Pyruvate <-> 4-Hydroxy-2-oxovalerate  (cytosol)
   Genes: peg_7821 or peg_8069

2. Phenylacetate:CoA ligase, EC 6.2.1.30
   CoA + ATP + PACT -> Phenylacetyl-CoA + PPi + AMP  (cytosol)
   Genes: peg_7401

3. (S)-3-hydroxyacyl-CoA:NAD+ oxidoreductase, EC 1.1.1.157, 1.1.1.35
   NAD + (3S)-3-Hydroxyadipyl-CoA <-> NADH + H+ + 3-Oxoadipyl-CoA  (cytosol)
   Genes: peg_5027 or peg_6413 or peg_6669 or peg_5337 or peg_5971 or peg_1558 or peg_6242 or peg_6726 or peg_951

4. Succinyl-CoA:acetyl-CoA C-acyltransferase, EC 2.3.1.-, 2.3.1.16, 2.3.1.174
   Succinyl-CoA + Acetyl-CoA <-> 3-Oxoadipyl-CoA + CoA  (cytosol)
   Genes: peg_6638 or peg_6902

5. L-Phenylalanine:2-oxoglutarate aminotransferase, EC 2.6.1.1, 2.6.1.5, 2.6.1.57
   L-Phenylalanine + 2-Oxoglutarate <-> L-Glutamate + Phenylpyruvate  (cytosol)
   Genes: peg_2019 and peg_3901

6. Phenylpyruvate:oxygen oxidoreductase (hydroxylating,decarboxylating), EC 1.13.11.27
   O2 + Phenylpyruvate -> CO2 + 2-Hydroxyphenylacetate  (cytosol)
   Genes: peg_3189 or peg_2889